reduced_model_S30 (LewisLabUCSD/iCHO3K): GLYCOSPHINGOLIPID METABOLISM
Organism: an organism or community that the file does not name
44 reactions and 61 genes.

reaction | equation | compartment | EC | gene rule | PMID
PCOREM3terg: pcorem3 transport | (galnac)1 (glcnac)1 (man)1 (ser/thr)1-Phosphate [endoplasmic reticulum] → (galnac)1 (glcnac)1 (man)1 (ser/thr)1-Phosphate [Golgi apparatus] | several | - | Sar1b or (Sar1a and Sec13 and Sec31a) or (Sec31b and Sec23a) or (Sec23b and Sec24c) or Sec24a or Sec24b or Sec24d | -
POCDPRBTLTg: protein-O-mannose CDP-ribitoltransferase | (galnac)1 (glcnac)1 (man)1 (ser/thr)1-Phosphate + cdp-ribitol → rbtlpgalnmser + CDP | Golgi apparatus | - | Fktn | -
POCDPRBTLT2g: protein-O-mannose CDP-ribitoltransferase | cdp-ribitol + rbtlpgalnmser → CDP + rbtlprbtlpgalnmser | Golgi apparatus | - | LOC113837384 | -
POXYLTg: UDP-D-Xylose:Ribitol-5-Phosphate Beta1,4-Xylosyltransferase | udp-d-xylose + rbtlprbtlpgalnmser → udp c9h11n2o12p2 + xylrbtlprbtlpgalnmser | Golgi apparatus | - | Rxylt1 | -
POGLCNACTg: UDP-GlcNAc:BetaGal Beta-1,3-N-Acetylglucosaminyltransferase | udp-n-acetyl-d-glucosamine + xylrbtlprbtlpgalnmser → udp c9h11n2o12p2 + nxylrbtlprbtlpgalnmser | Golgi apparatus | - | B3gnt2 or B3gnt4 or B3gnt3 | -
LARGEg: LARGE Xylosyl- And Glucuronyltransferase | nxylrbtlprbtlpgalnmser + udp-d-xylose → udp c9h11n2o12p2 + alpha dystroglycan | Golgi apparatus | - | Large1 or Large2 | -
HMR_0792: Galactosylceramide Sulfotransferase | d-galactosyl-n-acylsphingosine + 3'-phosphoadenosine 5'-phosphosulfate; (2r,3s,4r,5r)-5-(6-amino-9h-purin-9-yl)-4-hydroxy-2-({[(sulfonatooxy)phosphinato]oxy}methyl)oxolan-3-yl phosphate → proton + sulfatide galactocerebroside + adenosine 3',5'-bismonophosphate | lysosome | - | Gal3st1 | -
HMR_0793: Galactosylceramidase | h2o + d-galactosyl-n-acylsphingosine → d-glucose + n-acylsphingosine | lysosome | - | Galc | -
HMR_0817: Beta-Galactoside Alpha-2, 3-Sialyltransferase | cmp-n-acetylneuraminate + gibberellin a1(1-) → proton + cmp c9h12n3o8p + gm1b | cytosol | - | LOC113830741 or St3gal4 or St3gal2 | -
HMR_0823: HMR 0823 | cmp-n-acetylneuraminate + gm1b → proton + cmp c9h12n3o8p + n-acetylneuraminosyl-d-galactosyl-n-acetyl-d-galactosaminyl-(n-acetylneuraminosyl)-d-galactosyl-d-glucosylceramide dianion | cytosol | - | St6galnac5 or St6galnac4 or St6galnac6 or St6galnac3 | -
HMR_0819: Beta-Galactosidase | h2o + gibberellin a1(1-) → d-galactose + gibberellin a2 | cytosol | - | Lct or Glb1l or Glb1 | -
HMR_0849: Lactosylceramide Alpha-2, 3-Sialyltransferase | cmp-n-acetylneuraminate + gibberellin a2 → proton + cmp c9h12n3o8p + n-acetyl-beta-d-galactosaminyl-(1->4)-[alpha-n-acetylneuraminosyl-(2->3)]-beta-d-galactosyl-beta-d-glucosyl-(1<->1)-ceramide anion | cytosol | - | LOC113836690 or St3gal5 | -
HMR_0828: Beta-N-Acetylhexosaminidase | h2o + n-acetyl-beta-d-galactosaminyl-(1->4)-[alpha-n-acetylneuraminosyl-(2->3)]-beta-d-galactosyl-beta-d-glucosyl-(1<->1)-ceramide anion → n-acetyl-d-galactosamine + alpha-n-acetylneuraminosyl-(2->3)-beta-d-galactosyl-(1->4)-beta-d-glucosylceramide(1-); gm3 | cytosol | - | LOC100756663 or LOC100756951 or LOC100766960 or Hexd or Hexa | -
HMR_0825: Exo-Alpha-Sialidase | h2o + alpha-n-acetylneuraminosyl-(2->3)-beta-d-galactosyl-(1->4)-beta-d-glucosylceramide(1-); gm3 → n-acetylneuraminate + galactosyl glucosyl ceramide | cytosol | - | Neu2 or Neu3 or Neu4 or Neu1 | -
GapFill-R04018 | n-acetylneuraminate + d-galactosyl-n-acylsphingosine ⇌ h2o + gm4-pool | cytosol | - | Neu3 or Neu2 or Neu1 or Neu4 | -
HMR_0824: Lactosylceramide Alpha-2, 3-Sialyltransferase | cmp-n-acetylneuraminate + galactosyl glucosyl ceramide → proton + cmp c9h12n3o8p + alpha-n-acetylneuraminosyl-(2->3)-beta-d-galactosyl-(1->4)-beta-d-glucosylceramide(1-); gm3 | cytosol | - | St3gal5 | -
HMR_0827: (N-Acetylneuraminyl)-Galactosylglucosylceramide N-Acetylgalactosaminyltransferase | udp-n-acetyl-d-galactosamine + alpha-n-acetylneuraminosyl-(2->3)-beta-d-galactosyl-(1->4)-beta-d-glucosylceramide(1-); gm3 → proton + udp c9h11n2o12p2 + n-acetyl-beta-d-galactosaminyl-(1->4)-[alpha-n-acetylneuraminosyl-(2->3)]-beta-d-galactosyl-beta-d-glucosyl-(1<->1)-ceramide anion | cytosol | - | B4galnt1 | -
HMR_0851: Alpha-N-Acetylneuraminate Alpha-2, 8-Sialyltransferase | cmp-n-acetylneuraminate + n-acetyl-beta-d-galactosaminyl-(1->4)-[alpha-n-acetylneuraminosyl-(2->3)]-beta-d-galactosyl-beta-d-glucosyl-(1<->1)-ceramide anion → proton + cmp c9h12n3o8p + gd2 | cytosol | - | St8sia1 | -
HMR_0843: Ganglioside Galactosyltransferase | udpgalactose + gd2 → proton + udp c9h11n2o12p2 + gd1b | cytosol | - | B3galt4 or B3galt4 | -
HMR_0844: Beta-Galactoside Alpha-2, 3-Sialyltransferase | cmp-n-acetylneuraminate + gd1b → proton + cmp c9h12n3o8p + gt1b | cytosol | - | LOC113830741 or St3gal4 or St3gal2 | -
HMR_0846: HMR 0846 | cmp-n-acetylneuraminate + gt1b → proton + cmp c9h12n3o8p + gq1b | cytosol | - | St8sia5 | -
HMR_0847: Exo-Alpha-Sialidase | h2o + gq1b → n-acetylneuraminate + gt1b | cytosol | - | Neu2 or Neu3 or Neu1 | -
HMR_0841: Alpha-N-Acetylneuraminate Alpha-2, 8-Sialyltransferase | cmp-n-acetylneuraminate + alpha-n-acetylneuraminosyl-(2->3)-beta-d-galactosyl-(1->4)-beta-d-glucosylceramide(1-); gm3 → proton + cmp c9h12n3o8p + gd3 | cytosol | - | St8sia1 | -
HMR_0855: Alpha-N-Acetylneuraminate Alpha-2, 8-Sialyltransferase | cmp-n-acetylneuraminate + gd3 → proton + cmp c9h12n3o8p + gt3 | cytosol | - | St8sia5 or St8sia1 | -
HMR_0859: Lactosylceramide 1, 3-N-Acetyl-Beta-D-Glucosaminyltransferase | udp-n-acetyl-d-glucosamine + galactosyl glucosyl ceramide → proton + udp c9h11n2o12p2 + lactotriaosylceramide | cytosol | - | B3gnt5 | -
HMR_0875: HMR 0875 | udpgalactose + lactotriaosylceramide → proton + udp c9h11n2o12p2 + paragloboside | cytosol | - | B4galt1 or B4galt2 or B4galt4 or B4galt3 | -
HMR_0889: N-Acetyllactosaminide Beta-1, 3-N-Acetylglucosaminyltransferase | udp-n-acetyl-d-glucosamine + paragloboside → proton + udp c9h11n2o12p2 + nlc5cer | cytosol | - | B3gnt2 or B4gat1 or B3gnt4 or B3gnt3 | -
HMR_0890: HMR 0890 | udpgalactose + nlc5cer → proton + udp c9h11n2o12p2 + nLc6Cer | cytosol | - | B4galt1 or B4galt2 or B4galt4 or B4galt3 | -
HMR_0898 | gdp-l-fucose + nLc6Cer → proton + gdp c10h12n5o11p2 + vi2fuc-nlc6 | cytosol | - | Fut1 or LOC113836307 | -
HMR_0901: Fucosylgalactoside 3-Alpha-Galactosyltransferase | udpgalactose + vi2fuc-nlc6 → proton + udp c9h11n2o12p2 + (gal)4 (glc)1 (glcnac)2 (lfuc)1 (cer)1 (14) | cytosol | - | Abo or Abo | -
HMR_0820: Lactosylceramide Alpha-2, 3-Sialyltransferase | cmp-n-acetylneuraminate + gibberellin a1(1-) → proton + cmp c9h12n3o8p + ganglioside gm1 | cytosol | - | St3gal5 | -
HMR_0830: Beta-Galactosidase | h2o + ganglioside gm1 → d-galactose + n-acetyl-beta-d-galactosaminyl-(1->4)-[alpha-n-acetylneuraminosyl-(2->3)]-beta-d-galactosyl-beta-d-glucosyl-(1<->1)-ceramide anion | cytosol | - | Lct or Glb1l or Glb1 | -
HMR_0837: Beta-Galactoside Alpha-2, 3-Sialyltransferase | cmp-n-acetylneuraminate + ganglioside gm1 → proton + cmp c9h12n3o8p + n-acetylneuraminosyl-d-galactosyl-n-acetyl-d-galactosaminyl-(n-acetylneuraminosyl)-d-galactosyl-d-glucosylceramide dianion | cytosol | - | LOC113830741 or St3gal4 or St3gal2 | -
RE2677C: RE2677 | n-acylsphingosine + udpgalactose → proton + udp c9h11n2o12p2 + d-galactosyl-n-acylsphingosine | cytosol | - | - | -
RE2677G: RE2677 | udpgalactose + n-acylsphingosine → proton + udp c9h11n2o12p2 + d-galactosyl-n-acylsphingosine | Golgi apparatus | - | LOC100757466 | -
HMR_0803: Alpha-Galactosidase | h2o + trihexosyl ceramide → d-galactose + galactosyl glucosyl ceramide | cytosol | - | Gla | -
HMR_0805: Globotriaosylceramide 3-Beta-N-Acetylgalactosaminyltransferase | trihexosyl ceramide + udp-n-acetyl-d-galactosamine → proton + udp c9h11n2o12p2 + globoside | cytosol | - | B3galnt1 | -
HMR_0807: Beta-N-Acetylhexosaminidase | h2o + globoside → n-acetyl-d-galactosamine + trihexosyl ceramide | cytosol | - | LOC100756663 or LOC100756951 or LOC100766960 or Hexd or Hexa | -
HMR_0810: Globoside Alpha-N-Acetylgalactosaminyltransferase | globoside + udp-n-acetyl-d-galactosamine → proton + udp c9h11n2o12p2 + n-acetyl-d-galactosaminyl-n-acetyl-d-galactosaminyl-1,3-d-galactosyl-1,4-d-galactosyl-1,4-d-glucosylceramide | cytosol | - | Gbgt1 | -
HMR_0811: Alpha-N-Acetylgalactosaminidase | h2o + n-acetyl-d-galactosaminyl-n-acetyl-d-galactosaminyl-1,3-d-galactosyl-1,4-d-galactosyl-1,4-d-glucosylceramide → n-acetyl-d-galactosamine + globoside | cytosol | - | Naga | -
HMR_0806: Globotriaosylceramide 3-Beta-N-Acetylgalactosaminyltransferase | udp-n-acetyl-d-galactosamine + trihexosyl ceramide → proton + udp c9h11n2o12p2 + globoside | lysosome | - | B3galnt1 | -
HMR_0808: Beta-N-Acetylhexosaminidase | h2o + globoside → n-acetyl-d-galactosamine + trihexosyl ceramide | lysosome | - | LOC100756663 or LOC100756951 or LOC100766960 or Hexd or Hexa | -
HMR_0835: HMR 0835 | gm2a + n-acetyl-beta-d-galactosaminyl-(1->4)-[alpha-n-acetylneuraminosyl-(2->3)]-beta-d-galactosyl-beta-d-glucosyl-(1<->1)-ceramide anion → gm2a:gm2-ganglioside | lysosome | - | Gm2a | -
HMR_0836: Beta-N-Acetylhexosaminidase | h2o + gm2a:gm2-ganglioside → gm2a + n-acetyl-d-galactosamine + alpha-n-acetylneuraminosyl-(2->3)-beta-d-galactosyl-(1->4)-beta-d-glucosylceramide(1-); gm3 | lysosome | - | LOC100756663 or LOC100756951 or LOC100766960 or Hexd or Hexa | -

Genes: Large1, Large2, Sar1b, Sar1a, Sec13, Sec31a, Sec31b, Sec23a, Sec23b, Sec24c, Sec24a, Sec24b, Sec24d, LOC113837384, Fktn, B3gnt2, B3gnt4, B3gnt3, Rxylt1, Neu3, Neu2, Neu1, Neu4, Gal3st1, Galc, Gla, B3galnt1, LOC100756663, LOC100756951, LOC100766960, Hexd, Hexa, Gbgt1, Naga, LOC113830741, St3gal4, St3gal2, Lct, Glb1l, Glb1, St3gal5, St6galnac5, St6galnac4, St6galnac6, St6galnac3, B4galnt1, Gm2a, St8sia1, B3galt4, St8sia5, LOC113836690, B3gnt5, B4galt1, B4galt2, B4galt4, B4galt3, B4gat1, Fut1, LOC113836307, Abo, LOC100757466